A KEGG organism pathway
Organism: Synechocystis sp. PCC 6803 GT-I (Prokaryotes > Bacteria > Cyanobacteriota > Synechocystis)
Genes are placed on KEGG's reference pathway by orthology. The organism may not use every step.

Reaction sequence 1
1) Acetyl-CoA <=> Acetyl phosphate. Acetyl-CoA + Orthophosphate <=> CoA + Acetyl phosphate (R00230, EC 2.3.1.8). Catalysed by phosphate acetyltransferase: pta (SYNGTI_1131).
2) Acetyl phosphate <=> Acetate. ATP + Acetate <=> ADP + Acetyl phosphate (R00315, EC 2.7.2.1). Catalysed by acetate kinase: ackA (SYNGTI_0613).

Further reactions
* L-Cysteate => Taurine. L-Cysteate <=> Taurine + CO2 (R01682, EC 4.1.1.15). Catalysed by glutamate decarboxylase: gad (SYNGTI_0488).
* Taurine => 5-L-Glutamyl-taurine. (5-L-Glutamyl)-peptide + Taurine <=> Peptide + 5-L-Glutamyl-taurine (R01687, EC 2.3.2.2). Catalysed by gamma-glutamyltranspeptidase / glutathione hydrolase: ggt (SYNGTI_1695).
* L-Alanine <=> Pyruvate. L-Alanine + NAD+ + H2O <=> Pyruvate + Ammonia + NADH + H+ (R00396, EC 1.4.1.1). Catalysed by alanine dehydrogenase: sll1682 (SYNGTI_0214).
* 3-Sulfino-L-alanine => Hypotaurine. 3-Sulfino-L-alanine <=> Hypotaurine + CO2 (R02466, EC 4.1.1.15). Catalysed by glutamate decarboxylase: gad.

Compounds on the reference map, across all species
Pyruvate; Acetyl-CoA; L-Glutamate; 2-Oxoglutarate; Acetate; L-Alanine; Acetaldehyde; Sulfite; L-Cysteine; Acetyl phosphate; Taurine; L-Cysteate; Hypotaurine; Sulfoacetaldehyde; 3-Sulfino-L-alanine; Cysteamine; Taurocyamine; N-Phosphotaurocyamine; Taurocholate; 2-Hydroxyethanesulfonate; 5-L-Glutamyl-taurine; Aminoacetaldehyde; Sulfoacetate; Sulfoacetyl-CoA

Name of this pathway: Taurine and hypotaurine metabolism - Synechocystis sp. PCC 6803 GT-I
KEGG pathway syt00430
Class: Metabolism > Metabolism of other amino acids

Modules complete in this genome
* Phosphate acetyltransferase-acetate kinase pathway, acetyl-CoA => acetate (M00579)

Related pathways
* Cysteine and methionine metabolism; Cyanoamino acid metabolism; Glutathione metabolism; Pyruvate metabolism; Sulfur metabolism
